AGORA2 Escherichia coli SEPT362: Transport, periplasmatic (part 3 of 5)
Organism: Escherichia coli SEPT362
1147 reactions.

453. Dihydroxyvoriconazole diffusion extracellular to periplasm
   Dihydroxyvoriconazole [extracellular space] ⇌ Dihydroxyvoriconazole [periplasm]

454. 2-deoxy-D-ribose diffusion extracellular to periplasm
   2-deoxy-D-ribose [extracellular space] ⇌ 2-deoxy-D-ribose [periplasm]

455. Deoxyribose transport via ABC system, periplasmatic
   ATP [cytosol] + 2-deoxy-D-ribose [periplasm] + Water [cytosol] → ADP [cytosol] + 2-deoxy-D-ribose [cytosol] + proton [cytosol] + hydrogenphosphate [cytosol]

456. Deoxyuridine diffusion extracellular to periplasm
   Deoxyuridine [extracellular space] ⇌ Deoxyuridine [periplasm]

457. deoxyuridine transport in via proton symport, periplasmatic
   Deoxyuridine [periplasm] + proton [periplasm] → Deoxyuridine [cytosol] + proton [cytosol]

458. Dextrorphan O-Glucuronide diffusion extracellular to periplasm
   Dextrorphan O-Glucuronide [extracellular space] ⇌ Dextrorphan O-Glucuronide [periplasm]

459. Glucuronate transport in via proton symport Dextrorphan O-Glucuronide, periplasmatic
   Dextrorphan O-Glucuronide [periplasm] + proton [periplasm] → Dextrorphan O-Glucuronide [cytosol] + proton [cytosol]

460. beta-glucuronidase reaction product export Dextrorphan, periplasmatic
   Dextrorphan [cytosol] → Dextrorphan [periplasm]

461. Dextrorphan diffusion extracellular to periplasm
   Dextrorphan [extracellular space] ⇌ Dextrorphan [periplasm]

462. Efavirenz Glucuronide diffusion extracellular to periplasm
   Efavirenz Glucuronide [extracellular space] ⇌ Efavirenz Glucuronide [periplasm]

463. Glucuronate transport in via proton symport Efavirenz Glucuronide, periplasmatic
   Efavirenz Glucuronide [periplasm] + proton [periplasm] → Efavirenz Glucuronide [cytosol] + proton [cytosol]

464. beta-glucuronidase reaction product export Efavirenz, periplasmatic
   Efavirenz [cytosol] → Efavirenz [periplasm]

465. Efavirenz diffusion extracellular to periplasm
   Efavirenz [extracellular space] ⇌ Efavirenz [periplasm]

466. Eltrombopag Glucuronide (M2) diffusion extracellular to periplasm
   Eltrombopag Glucuronide (M2) [extracellular space] ⇌ Eltrombopag Glucuronide (M2) [periplasm]

467. Glucuronate transport in via proton symport Eltrombopag Glucuronide (M2), periplasmatic
   Eltrombopag Glucuronide (M2) [periplasm] + proton [periplasm] → Eltrombopag Glucuronide (M2) [cytosol] + proton [cytosol]

468. Eltrombopag M3 (Glucuronide Conjugate) diffusion extracellular to periplasm
   Eltrombopag M3 (Glucuronide Conjugate) [extracellular space] ⇌ Eltrombopag M3 (Glucuronide Conjugate) [periplasm]

469. Glucuronate transport in via proton symport Eltrombopag M3 (Glucuronide Conjugate), periplasmatic
   Eltrombopag M3 (Glucuronide Conjugate) [periplasm] + proton [periplasm] → Eltrombopag M3 (Glucuronide Conjugate) [cytosol] + proton [cytosol]

470. Eltrombopag M4 (Glucuronide Conjugate) diffusion extracellular to periplasm
   Eltrombopag M4 (Glucuronide Conjugate) [extracellular space] ⇌ Eltrombopag M4 (Glucuronide Conjugate) [periplasm]

471. Glucuronate transport in via proton symport Eltrombopag M4 (Glucuronide Conjugate), periplasmatic
   Eltrombopag M4 (Glucuronide Conjugate) [periplasm] + proton [periplasm] → Eltrombopag M4 (Glucuronide Conjugate) [cytosol] + proton [cytosol]

472. beta-glucuronidase reaction product export Eltrombopag, periplasmatic
   Eltrombopag [cytosol] → Eltrombopag [periplasm]

473. Eltrombopag diffusion extracellular to periplasm
   Eltrombopag [extracellular space] ⇌ Eltrombopag [periplasm]

474. 17beta-estradiol 3-glucosiduronic acid diffusion extracellular to periplasm
   17beta-estradiol 3-glucosiduronic acid [extracellular space] ⇌ 17beta-estradiol 3-glucosiduronic acid [periplasm]

475. Glucuronate transport in via proton symport estradiol-17-glucuronide, periplasmatic
   17beta-estradiol 3-glucosiduronic acid [periplasm] + proton [periplasm] → 17beta-estradiol 3-glucosiduronic acid [cytosol] + proton [cytosol]

476. beta-glucuronidase reaction product export estradiol, periplasmatic
   Estradiol c [cytosol] → Estradiol c [periplasm]

477. estradiol diffusion extracellular to periplasm
   Estradiol c [extracellular space] ⇌ Estradiol c [periplasm]

478. 16-Glucuronide-estriol diffusion extracellular to periplasm
   16-Glucuronide-estriol [extracellular space] ⇌ 16-Glucuronide-estriol [periplasm]

479. Glucuronate transport in via proton symport estriol-16-glucuronide, periplasmatic
   16-Glucuronide-estriol [periplasm] + proton [periplasm] → 16-Glucuronide-estriol [cytosol] + proton [cytosol]

480. beta-glucuronidase reaction product export estriol, periplasmatic
   Estriol c [cytosol] → Estriol c [periplasm]

481. estriol diffusion extracellular to periplasm
   Estriol c [extracellular space] ⇌ Estriol c [periplasm]

482. estrone 3-glucosiduronic acid diffusion extracellular to periplasm
   estrone 3-glucosiduronic acid [extracellular space] ⇌ estrone 3-glucosiduronic acid [periplasm]

483. Glucuronate transport in via proton symport Estrone-3-glucuronide, periplasmatic
   estrone 3-glucosiduronic acid [periplasm] + proton [periplasm] → estrone 3-glucosiduronic acid [cytosol] + proton [cytosol]

484. estrone diffusion extracellular to periplasm
   Estrone cytosol [extracellular space] ⇌ Estrone cytosol [periplasm]

485. beta-glucuronidase reaction product export estrone, periplasmatic
   Estrone cytosol [cytosol] → Estrone cytosol [periplasm]

486. etha[c] diffusion extracellular to periplasm
   Ethanolamine [extracellular space] ⇌ Ethanolamine [periplasm]

487. Ethanolamine transport in via proton symport, periplasmatic
   Ethanolamine [periplasm] + proton [periplasm] → Ethanolamine [cytosol] + proton [cytosol]

488. ethanesulfonate diffusion extracellular to periplasm
   ethanesulfonate [extracellular space] ⇌ ethanesulfonate [periplasm]

489. ethanesulfonate transport via ABC system, periplasmatic
   ATP [cytosol] + ethanesulfonate [periplasm] + Water [cytosol] → ADP [cytosol] + ethanesulfonate [cytosol] + proton [cytosol] + hydrogenphosphate [cytosol]

490. ethanol diffusion extracellular to periplasm
   Ethanol [extracellular space] ⇌ Ethanol [periplasm]

491. ethanol reversible transport via proton symport, periplasmatic
   Ethanol [periplasm] + proton [periplasm] ⇌ Ethanol [cytosol] + proton [cytosol]

492. Ezetimibe Glucuronide diffusion extracellular to periplasm
   Ezetimibe Glucuronide [extracellular space] ⇌ Ezetimibe Glucuronide [periplasm]

493. Glucuronate transport in via proton symport Ezetimibe Glucuronide, periplasmatic
   Ezetimibe Glucuronide [periplasm] + proton [periplasm] → Ezetimibe Glucuronide [cytosol] + proton [cytosol]

494. beta-glucuronidase reaction product export Ezetimibe, periplasmatic
   Ezetimibe [cytosol] → Ezetimibe [periplasm]

495. Ezetimibe diffusion extracellular to periplasm
   Ezetimibe [extracellular space] ⇌ Ezetimibe [periplasm]

496. formaldehyde diffusion extracellular to periplasm
   formaldehyde [extracellular space] ⇌ formaldehyde [periplasm]

497. Free Diffusion, periplasmatic
   formaldehyde [periplasm] ⇌ formaldehyde [cytosol]

498. 5-Fluorocytosine diffusion extracellular to periplasm
   5-Fluorocytosine [extracellular space] ⇌ 5-Fluorocytosine [periplasm]

499. 5-fluorocytosine transport via Faciliated Diffusion, periplasmatic
   5-Fluorocytosine [periplasm] ⇌ 5-Fluorocytosine [cytosol]

500. Fe2+ diffusion extracellular to periplasm
   Fe2+ [extracellular space] ⇌ Fe2+ [periplasm]

501. iron (II) transport via ABC system, periplasmatic
   ATP [cytosol] + Fe2+ [periplasm] + Water [cytosol] → ADP [cytosol] + Fe2+ [cytosol] + proton [cytosol] + hydrogenphosphate [cytosol]

502. Fe3+ diffusion extracellular to periplasm
   Fe3+ [extracellular space] ⇌ Fe3+ [periplasm]

503. iron (III) transport via ABC system, periplasmatic, EC 3.6.3.30
   ATP [cytosol] + Fe3+ [periplasm] + Water [cytosol] → ADP [cytosol] + Fe3+ [cytosol] + proton [cytosol] + hydrogenphosphate [cytosol]

504. iron III transport, periplasmatic
   Fe3+ [periplasm] → Fe3+ [cytosol]

505. Ferrichrome diffusion extracellular to periplasm
   Ferrichrome [extracellular space] ⇌ Ferrichrome [periplasm]

506. Ferrichrome transport via ABC module, periplasmatic, EC 3.6.3.34
   ATP [cytosol] + Ferrichrome [periplasm] + Water [cytosol] → ADP [cytosol] + Ferrichrome [cytosol] + proton [cytosol] + hydrogenphosphate [cytosol]

507. Folate secretion, periplasmatic
   Folate [cytosol] → Folate [periplasm]

508. Folate diffusion extracellular to periplasm
   Folate [extracellular space] ⇌ Folate [periplasm]

509. Formate diffusion extracellular to periplasm
   Formate [extracellular space] ⇌ Formate [periplasm]

510. formate transport in via proton symport, periplasmatic
   Formate [periplasm] + proton [periplasm] ⇌ Formate [cytosol] + proton [cytosol]

511. D-Fructuronate diffusion extracellular to periplasm
   D-Fructuronate [extracellular space] ⇌ D-Fructuronate [periplasm]

512. D-fructuronate transport via proton symport, reversible, periplasmatic
   D-Fructuronate [periplasm] + proton [periplasm] ⇌ D-Fructuronate [cytosol] + proton [cytosol]

513. D-Fructose diffusion extracellular to periplasm
   D-Fructose [extracellular space] ⇌ D-Fructose [periplasm]

514. D-fructose transport via PEP:Pyr PTS, periplasmatic
   D-Fructose [periplasm] + Phosphoenolpyruvate [cytosol] → D-Fructose 1-phosphate [cytosol] + Pyruvate [cytosol]

515. L-Fucose 1-phosphate diffusion extracellular to periplasm
   L-Fucose 1-phosphate [extracellular space] ⇌ L-Fucose 1-phosphate [periplasm]

516. Fucose 1-phosphate transport via phosphate antiport, periplasmatic
   L-Fucose 1-phosphate [periplasm] + 2 hydrogenphosphate [cytosol] ⇌ L-Fucose 1-phosphate [cytosol] + 2 hydrogenphosphate [periplasm]

517. Fumarate diffusion extracellular to periplasm
   Fumarate [extracellular space] ⇌ Fumarate [periplasm]

518. Fumarate transport via proton symport (2 H), periplasmatic
   Fumarate [periplasm] + 2 proton [periplasm] → Fumarate [cytosol] + 2 proton [cytosol]

519. Fumarate transport via diffusion, periplasmatic
   Fumarate [cytosol] ⇌ Fumarate [periplasm]

520. fumarate irreversible transport via symport, periplasmatic
   Fumarate [periplasm] + proton [periplasm] → Fumarate [cytosol] + proton [cytosol]

521. fluvstatin-glucuronide diffusion extracellular to periplasm
   fluvstatin-glucuronide [extracellular space] ⇌ fluvstatin-glucuronide [periplasm]

522. Glucuronate transport in via proton symport fluvstatin-glucuronide, periplasmatic
   fluvstatin-glucuronide [periplasm] + proton [periplasm] → fluvstatin-glucuronide [cytosol] + proton [cytosol]

523. des-isopropyl-dihydro-fluvastatin-tetranor-glucuronide diffusion extracellular to periplasm
   des-isopropyl-dihydro-fluvastatin-tetranor-glucuronide [extracellular space] ⇌ des-isopropyl-dihydro-fluvastatin-tetranor-glucuronide [periplasm]

524. Glucuronate transport in via proton symport des-isopropyl-dihydro-fluvastatin-tetranor-glucuronide, periplasmatic
   des-isopropyl-dihydro-fluvastatin-tetranor-glucuronide [periplasm] + proton [periplasm] → des-isopropyl-dihydro-fluvastatin-tetranor-glucuronide [cytosol] + proton [cytosol]

525. beta-glucuronidase reaction product export des-isopropyl-dihydro-fluvastatin-tetranor, periplasmatic
   des-isopropyl-dihydro-fluvastatin-tetranor [cytosol] → des-isopropyl-dihydro-fluvastatin-tetranor [periplasm]

526. des-isopropyl-dihydro-fluvastatin-tetranor diffusion extracellular to periplasm
   des-isopropyl-dihydro-fluvastatin-tetranor [extracellular space] ⇌ des-isopropyl-dihydro-fluvastatin-tetranor [periplasm]

527. beta-glucuronidase reaction product export fluvastatin, periplasmatic
   fluvastatin [cytosol] → fluvastatin [periplasm]

528. fluvastatin diffusion extracellular to periplasm
   fluvastatin [extracellular space] ⇌ fluvastatin [periplasm]

529. D-Glucose 6-phosphate diffusion extracellular to periplasm
   D-Glucose 6-phosphate [extracellular space] ⇌ D-Glucose 6-phosphate [periplasm]

530. Glucose-6-phosphate transport via phosphate antiport, periplasmatic
   D-Glucose 6-phosphate [periplasm] + 2 hydrogenphosphate [cytosol] → D-Glucose 6-phosphate [cytosol] + 2 hydrogenphosphate [periplasm]

531. D-Galactonate diffusion extracellular to periplasm
   D-Galactonate [extracellular space] ⇌ D-Galactonate [periplasm]

532. D-galactonate transport via proton symport, reversible, periplasmatic
   D-Galactonate [periplasm] + proton [periplasm] ⇌ D-Galactonate [cytosol] + proton [cytosol]

533. D-Galactarate diffusion extracellular to periplasm
   D-Galactarate [extracellular space] ⇌ D-Galactarate [periplasm]

534. galactarate transport in via proton symport, periplasmatic
   D-Galactarate [periplasm] + proton [periplasm] ⇌ D-Galactarate [cytosol] + proton [cytosol]

535. galactitol diffusion extracellular to periplasm
   galactitol [extracellular space] ⇌ galactitol [periplasm]

536. Galactitol transport via PEP:Pyr PTS, periplasmatic
   galactitol [periplasm] + Phosphoenolpyruvate [cytosol] → Galactitol 1-phosphate [cytosol] + Pyruvate [cytosol]

537. galacturonate transport in via proton symport, periplasmatic
   D-Galacturonate [cytosol] + proton [cytosol] ⇌ D-Galacturonate [periplasm] + proton [periplasm]

538. D-Galacturonate diffusion extracellular to periplasm
   D-Galacturonate [extracellular space] ⇌ D-Galacturonate [periplasm]

539. D-Galactose diffusion extracellular to periplasm
   D-Galactose [extracellular space] ⇌ D-Galactose [periplasm]

540. D-galactose transport via ABC system, periplasmatic, EC 3.6.3.17
   ATP [cytosol] + D-Galactose [periplasm] + Water [cytosol] → ADP [cytosol] + D-Galactose [cytosol] + proton [cytosol] + hydrogenphosphate [cytosol]

541. Galactose Transport (Uniport), periplasmatic
   D-Galactose [periplasm] ⇌ D-Galactose [cytosol]

542. D-Galactose Transport via Proton Symport, periplasmatic
   D-Galactose [periplasm] + 2 proton [periplasm] → D-Galactose [cytosol] + 2 proton [cytosol]

543. D-Glucosamine diffusion extracellular to periplasm
   D-Glucosamine [extracellular space] ⇌ D-Glucosamine [periplasm]

544. D-glucosamine transport via PEP:Pyr PTS, periplasmatic
   D-Glucosamine [periplasm] + Phosphoenolpyruvate [cytosol] → D-Glucosamine 6-phosphate [cytosol] + Pyruvate [cytosol]

545. gamma-butyrobetaine transport, periplasmatic
   gamma-butyrobetaine [cytosol] → gamma-butyrobetaine [periplasm]

546. glucuronide-conjugate of 3-methoxy-acetaminophen diffusion extracellular to periplasm
   glucuronide-conjugate of 3-methoxy-acetaminophen [extracellular space] ⇌ glucuronide-conjugate of 3-methoxy-acetaminophen [periplasm]

547. Glucuronate transport in via proton symport glucuronide-conjugate of 3-methoxy-acetaminophen, periplasmatic
   glucuronide-conjugate of 3-methoxy-acetaminophen [periplasm] + proton [periplasm] → glucuronide-conjugate of 3-methoxy-acetaminophen [cytosol] + proton [cytosol]

548. D-gluconate diffusion extracellular to periplasm
   D-gluconate [extracellular space] ⇌ D-gluconate [periplasm]

549. D-gluconate transport via proton symport, reversible, periplasmatic
   D-gluconate [periplasm] + proton [periplasm] ⇌ D-gluconate [cytosol] + proton [cytosol]

550. D-glucarate(2-) diffusion extracellular to periplasm
   D-glucarate(2-) [extracellular space] ⇌ D-glucarate(2-) [periplasm]

551. glucarate transport in via proton symport, periplasmatic
   D-glucarate(2-) [periplasm] + proton [periplasm] ⇌ D-glucarate(2-) [cytosol] + proton [cytosol]

552. D-glucuronate diffusion extracellular to periplasm
   D-glucuronate [extracellular space] ⇌ D-glucuronate [periplasm]

553. glucuronate transport in via proton symport, periplasmatic
   D-glucuronate [periplasm] + proton [periplasm] ⇌ D-glucuronate [cytosol] + proton [cytosol]

554. D-glucose diffusion extracellular to periplasm
   D-glucose [extracellular space] ⇌ D-glucose [periplasm]

555. D-glucose transport via ABC system, periplasmatic, EC 3.6.3.17
   ATP [cytosol] + D-glucose [periplasm] + Water [cytosol] → ADP [cytosol] + D-glucose [cytosol] + proton [cytosol] + hydrogenphosphate [cytosol]

556. D-glucose transport via PEP:Pyr PTS, periplasmatic
   D-glucose [periplasm] + Phosphoenolpyruvate [cytosol] → D-Glucose 6-phosphate [cytosol] + Pyruvate [cytosol]

557. L-glutamine diffusion extracellular to periplasm
   L-glutamine [extracellular space] ⇌ L-glutamine [periplasm]

558. L-glutamine transport via ABC system, periplasmatic, EC 3.6.3.21
   ATP [cytosol] + L-glutamine [periplasm] + Water [cytosol] → ADP [cytosol] + L-glutamine [cytosol] + proton [cytosol] + hydrogenphosphate [cytosol]

559. L-glutamine reversible transport via proton symport, periplasmatic
   L-glutamine [periplasm] + proton [periplasm] ⇌ L-glutamine [cytosol] + proton [cytosol]

560. Galantamine Glucuronide diffusion extracellular to periplasm
   Galantamine Glucuronide [extracellular space] ⇌ Galantamine Glucuronide [periplasm]

561. Glucuronate transport in via proton symport Galantamine Glucuronide, periplasmatic
   Galantamine Glucuronide [periplasm] + proton [periplasm] → Galantamine Glucuronide [cytosol] + proton [cytosol]

562. beta-glucuronidase reaction product export Galantamine, periplasmatic
   Galantamine [cytosol] → Galantamine [periplasm]

563. Galantamine diffusion extracellular to periplasm
   Galantamine [extracellular space] ⇌ Galantamine [periplasm]

564. L-glutamate diffusion extracellular to periplasm
   L-glutamate [extracellular space] ⇌ L-glutamate [periplasm]

565. L-glutamate transport via ABC system, periplasmatic, EC 3.6.3.21
   ATP [cytosol] + L-glutamate [periplasm] + Water [cytosol] → ADP [cytosol] + L-glutamate [cytosol] + proton [cytosol] + hydrogenphosphate [cytosol]

566. L-glutamate transport in via proton symport, periplasmatic
   L-glutamate [periplasm] + proton [periplasm] → L-glutamate [cytosol] + proton [cytosol]

567. Major Facilitator (Mfs) Tcdb:2.A.18.6.3, periplasmatic
   L-glutamate [periplasm] + Sodium [periplasm] → L-glutamate [cytosol] + Sodium [cytosol]

568. Glycyl-L-asparagine diffusion extracellular to periplasm
   Glycyl-L-asparagine [extracellular space] ⇌ Glycyl-L-asparagine [periplasm]

569. Glycyl-L-asparagine transport via ABC system, periplasmatic
   ATP [cytosol] + Glycyl-L-asparagine [periplasm] + Water [cytosol] → ADP [cytosol] + Glycyl-L-asparagine [cytosol] + proton [cytosol] + hydrogenphosphate [cytosol]

570. Glycyl-L-aspartate diffusion extracellular to periplasm
   Glycyl-L-aspartate [extracellular space] ⇌ Glycyl-L-aspartate [periplasm]

571. Glycyl-L-aspartate transport via ABC system, periplasmatic
   ATP [cytosol] + Glycyl-L-aspartate [periplasm] + Water [cytosol] → ADP [cytosol] + Glycyl-L-aspartate [cytosol] + proton [cytosol] + hydrogenphosphate [cytosol]

572. glycine betaine diffusion extracellular to periplasm
   glycine betaine [extracellular space] ⇌ glycine betaine [periplasm]

573. Glycine betaine transport via ABC system, periplasmatic
   ATP [cytosol] + glycine betaine [periplasm] + Water [cytosol] → ADP [cytosol] + glycine betaine [cytosol] + proton [cytosol] + hydrogenphosphate [cytosol]

574. Glycine betaine transport via proton symport, reversible, periplasmatic
   glycine betaine [periplasm] + proton [periplasm] ⇌ glycine betaine [cytosol] + proton [cytosol]

575. Glycerol 3-phosphate diffusion extracellular to periplasm
   Glycerol 3-phosphate [extracellular space] ⇌ Glycerol 3-phosphate [periplasm]

576. sn-Glycerol 3-phosphate transport via ABC system, periplasmatic, EC 3.6.3.20
   ATP [cytosol] + Glycerol 3-phosphate [periplasm] + Water [cytosol] → ADP [cytosol] + Glycerol 3-phosphate [cytosol] + proton [cytosol] + hydrogenphosphate [cytosol]

577. glycerol-3-phosphate transport in via proton symport irreversible, periplasmatic
   Glycerol 3-phosphate [periplasm] + proton [periplasm] → Glycerol 3-phosphate [cytosol] + proton [cytosol]

578. glycolate diffusion extracellular to periplasm
   glycolate [extracellular space] ⇌ glycolate [periplasm]

579. glycolate transport via proton symport, reversible, periplasmatic
   glycolate [periplasm] + proton [periplasm] ⇌ glycolate [cytosol] + proton [cytosol]

580. Gly-Cys diffusion extracellular to periplasm
   Gly-Cys [extracellular space] ⇌ Gly-Cys [periplasm]

581. Gly-Cys ABC transporter, periplasmatic
   ATP [cytosol] + Gly-Cys [periplasm] + Water [cytosol] → ADP [cytosol] + Gly-Cys [cytosol] + proton [cytosol] + hydrogenphosphate [cytosol]

582. Glycerol diffusion extracellular to periplasm
   Glycerol [extracellular space] ⇌ Glycerol [periplasm]

583. Glycerol Transport via Channel, periplasmatic
   Glycerol [cytosol] ⇌ Glycerol [periplasm]

584. Glycyl-L-glutamine diffusion extracellular to periplasm
   Glycyl-L-glutamine [extracellular space] ⇌ Glycyl-L-glutamine [periplasm]

585. Glycyl-L-glutamine transport via ABC system, periplasmatic
   ATP [cytosol] + Glycyl-L-glutamine [periplasm] + Water [cytosol] → ADP [cytosol] + Glycyl-L-glutamine [cytosol] + proton [cytosol] + hydrogenphosphate [cytosol]

586. Glycyl-L-glutamate diffusion extracellular to periplasm
   Glycyl-L-glutamate [extracellular space] ⇌ Glycyl-L-glutamate [periplasm]

587. Glycyl-L-glutamate transport via ABC system, periplasmatic
   ATP [cytosol] + Glycyl-L-glutamate [periplasm] + Water [cytosol] → ADP [cytosol] + Glycyl-L-glutamate [cytosol] + proton [cytosol] + hydrogenphosphate [cytosol]

588. Glycylleucine diffusion extracellular to periplasm
   Glycylleucine [extracellular space] ⇌ Glycylleucine [periplasm]

589. Transport of Glycylleucine by the Apical Pept1 Amino Acid Transporters, periplasmatic
   Glycylleucine [periplasm] + proton [periplasm] → Glycylleucine [cytosol] + proton [cytosol]

590. Glycyl-L-methionine diffusion extracellular to periplasm
   Glycyl-L-methionine [extracellular space] ⇌ Glycyl-L-methionine [periplasm]

591. Glycyl-L-methionine transport via ABC system, periplasmatic
   ATP [cytosol] + Glycyl-L-methionine [periplasm] + Water [cytosol] → ADP [cytosol] + Glycyl-L-methionine [cytosol] + proton [cytosol] + hydrogenphosphate [cytosol]

592. Glycylphenylalanine diffusion extracellular to periplasm
   Glycylphenylalanine [extracellular space] ⇌ Glycylphenylalanine [periplasm]

593. Glycyl-L-phenylalanine transport via ABC system, periplasmatic
   ATP [cytosol] + Glycylphenylalanine [periplasm] + Water [cytosol] → ADP [cytosol] + Glycylphenylalanine [cytosol] + proton [cytosol] + hydrogenphosphate [cytosol]

594. Glycylproline diffusion extracellular to periplasm
   Glycylproline [extracellular space] ⇌ Glycylproline [periplasm]

595. Glycyl-L-proline transport via ABC system, periplasmatic
   ATP [cytosol] + Glycylproline [periplasm] + Water [cytosol] → ADP [cytosol] + Glycylproline [cytosol] + proton [cytosol] + hydrogenphosphate [cytosol]

596. Glycyl-L-tyrosine diffusion extracellular to periplasm
   Glycyl-L-tyrosine [extracellular space] ⇌ Glycyl-L-tyrosine [periplasm]

597. Glycyl-L-tyrosine transport via ABC system, periplasmatic
   ATP [cytosol] + Glycyl-L-tyrosine [periplasm] + Water [cytosol] → ADP [cytosol] + Glycyl-L-tyrosine [cytosol] + proton [cytosol] + hydrogenphosphate [cytosol]

598. Glycine diffusion extracellular to periplasm
   Glycine [extracellular space] ⇌ Glycine [periplasm]

599. Glycine Reversible Transport via Proton Symport, periplasmatic
   Glycine [periplasm] + proton [periplasm] ⇌ Glycine [cytosol] + proton [cytosol]

600. Gemfibrozil 1-O-Beta-Glucuronide diffusion extracellular to periplasm
   Gemfibrozil 1-O-Beta-Glucuronide [extracellular space] ⇌ Gemfibrozil 1-O-Beta-Glucuronide [periplasm]

601. Glucuronate transport in via proton symport Gemfibrozil 1-O-Beta-Glucuronide, periplasmatic
   Gemfibrozil 1-O-Beta-Glucuronide [periplasm] + proton [periplasm] → Gemfibrozil 1-O-Beta-Glucuronide [cytosol] + proton [cytosol]

602. M3 Glucuronide diffusion extracellular to periplasm
   M3 Glucuronide [extracellular space] ⇌ M3 Glucuronide [periplasm]

603. Glucuronate transport in via proton symport M3 Glucuronide, periplasmatic
   M3 Glucuronide [periplasm] + proton [periplasm] → M3 Glucuronide [cytosol] + proton [cytosol]

604. beta-glucuronidase reaction product export Gemfibrozil M3 (Benzoic Acid Metabolite), periplasmatic
   Gemfibrozil M3 (Benzoic Acid Metabolite) [cytosol] → Gemfibrozil M3 (Benzoic Acid Metabolite) [periplasm]

605. Gemfibrozil M3 (Benzoic Acid Metabolite) diffusion extracellular to periplasm
   Gemfibrozil M3 (Benzoic Acid Metabolite) [extracellular space] ⇌ Gemfibrozil M3 (Benzoic Acid Metabolite) [periplasm]

606. M2 Glucuronide diffusion extracellular to periplasm
   M2 Glucuronide [extracellular space] ⇌ M2 Glucuronide [periplasm]

607. Glucuronate transport in via proton symport M2 Glucuronide, periplasmatic
   M2 Glucuronide [periplasm] + proton [periplasm] → M2 Glucuronide [cytosol] + proton [cytosol]

608. beta-glucuronidase reaction product export Gemfibrozil M2 (Benzyl Alcohol Metabolite), periplasmatic
   Gemfibrozil M2 (Benzyl Alcohol Metabolite) [cytosol] → Gemfibrozil M2 (Benzyl Alcohol Metabolite) [periplasm]

609. Gemfibrozil M2 (Benzyl Alcohol Metabolite) diffusion extracellular to periplasm
   Gemfibrozil M2 (Benzyl Alcohol Metabolite) [extracellular space] ⇌ Gemfibrozil M2 (Benzyl Alcohol Metabolite) [periplasm]

610. M1 Glucuronide diffusion extracellular to periplasm
   M1 Glucuronide [extracellular space] ⇌ M1 Glucuronide [periplasm]

611. Glucuronate transport in via proton symport M1 Glucuronide, periplasmatic
   M1 Glucuronide [periplasm] + proton [periplasm] → M1 Glucuronide [cytosol] + proton [cytosol]

612. beta-glucuronidase reaction product export Gemfibrozil M1 (4-Ring Hydroxylated Metabolite), periplasmatic
   Gemfibrozil M1 (4-Ring Hydroxylated Metabolite) [cytosol] → Gemfibrozil M1 (4-Ring Hydroxylated Metabolite) [periplasm]

613. Gemfibrozil M1 (4-Ring Hydroxylated Metabolite) diffusion extracellular to periplasm
   Gemfibrozil M1 (4-Ring Hydroxylated Metabolite) [extracellular space] ⇌ Gemfibrozil M1 (4-Ring Hydroxylated Metabolite) [periplasm]

614. beta-glucuronidase reaction product export Gemfibrozil, periplasmatic
   Gemfibrozil [cytosol] → Gemfibrozil [periplasm]

615. Gemfibrozil diffusion extracellular to periplasm
   Gemfibrozil [extracellular space] ⇌ Gemfibrozil [periplasm]

616. Guanosine diffusion extracellular to periplasm
   Guanosine [extracellular space] ⇌ Guanosine [periplasm]

617. Guanosine Transport in via Proton Symport Reversible, periplasmatic
   Guanosine [periplasm] + proton [periplasm] ⇌ Guanosine [cytosol] + proton [cytosol]

618. glucuronide-thiomethyl-acetaminophen conjugate diffusion extracellular to periplasm
   glucuronide-thiomethyl-acetaminophen conjugate [extracellular space] ⇌ glucuronide-thiomethyl-acetaminophen conjugate [periplasm]

619. Glucuronate transport in via proton symport glucuronide-thiomethyl-acetaminophen conjugate, periplasmatic
   glucuronide-thiomethyl-acetaminophen conjugate [periplasm] + proton [periplasm] → glucuronide-thiomethyl-acetaminophen conjugate [cytosol] + proton [cytosol]

620. Water diffusion extracellular to periplasm
   Water [extracellular space] ⇌ Water [periplasm]

621. H2O Transport via Diffusion, periplasmatic
   Water [periplasm] ⇌ Water [cytosol]

622. hydrogen transport, periplasmatic
   Hydrogen [cytosol] ⇌ Hydrogen [periplasm]

623. Hydrogen diffusion extracellular to periplasm
   Hydrogen [extracellular space] ⇌ Hydrogen [periplasm]

624. Hexadecanoate (n-C16:0) diffusion extracellular to periplasm
   Hexadecanoate (n-C16:0) [extracellular space] ⇌ Hexadecanoate (n-C16:0) [periplasm]

625. Hexadecanoate transport via proton symport, periplasmatic
   proton [periplasm] + Hexadecanoate (n-C16:0) [periplasm] → proton [cytosol] + Hexadecanoate (n-C16:0) [cytosol]

626. hexanesulfonate diffusion extracellular to periplasm
   hexanesulfonate [extracellular space] ⇌ hexanesulfonate [periplasm]

627. hexanesulfonate transport via ABC system, periplasmatic
   ATP [cytosol] + Water [cytosol] + hexanesulfonate [periplasm] → ADP [cytosol] + proton [cytosol] + hexanesulfonate [cytosol] + hydrogenphosphate [cytosol]

628. Mercury (Hg+2) ABC transporter, periplasmatic
   ATP [cytosol] + Water [cytosol] + Hg2+ [cytosol] → ADP [cytosol] + proton [cytosol] + Hg2+ [periplasm] + hydrogenphosphate [cytosol]

629. Hg2+ diffusion extracellular to periplasm
   Hg2+ [extracellular space] ⇌ Hg2+ [periplasm]

630. L-histidine diffusion extracellular to periplasm
   L-histidine [extracellular space] ⇌ L-histidine [periplasm]

631. Transport of L-Histidine by Y+ Transporter, periplasmatic
   L-histidine [cytosol] ⇌ L-histidine [periplasm]

632. L-histidine transport via ABC system, periplasmatic, EC 3.6.3.21
   ATP [cytosol] + Water [cytosol] + L-histidine [periplasm] → ADP [cytosol] + proton [cytosol] + L-histidine [cytosol] + hydrogenphosphate [cytosol]

633. L histidine transport in via proton symport, periplasmatic
   proton [periplasm] + L-histidine [periplasm] → proton [cytosol] + L-histidine [cytosol]

634. Hesperetin 3,7-Diglucuronide diffusion extracellular to periplasm
   Hesperetin 3,7-Diglucuronide [extracellular space] ⇌ Hesperetin 3,7-Diglucuronide [periplasm]

635. Glucuronate transport in via proton symport Hesperetin 3 7-Diglucuronide, periplasmatic
   proton [periplasm] + Hesperetin 3,7-Diglucuronide [periplasm] → proton [cytosol] + Hesperetin 3,7-Diglucuronide [cytosol]

636. Hesperetin 3-O-Glucuronide 7-Sulfate diffusion extracellular to periplasm
   Hesperetin 3-O-Glucuronide 7-Sulfate [extracellular space] ⇌ Hesperetin 3-O-Glucuronide 7-Sulfate [periplasm]

637. Glucuronate transport in via proton symport Hesperetin 3-O-Glucuronide 7-Sulfate, periplasmatic
   proton [periplasm] + Hesperetin 3-O-Glucuronide 7-Sulfate [periplasm] → proton [cytosol] + Hesperetin 3-O-Glucuronide 7-Sulfate [cytosol]

638. Hesperetin 3-O-Glucuronide (Aglycone Of Hesperidin) diffusion extracellular to periplasm
   Hesperetin 3-O-Glucuronide (Aglycone Of Hesperidin) [extracellular space] ⇌ Hesperetin 3-O-Glucuronide (Aglycone Of Hesperidin) [periplasm]

639. Glucuronate transport in via proton symport Hesperetin 3-O-Glucuronide (Aglycone Of Hesperidin), periplasmatic
   proton [periplasm] + Hesperetin 3-O-Glucuronide (Aglycone Of Hesperidin) [periplasm] → proton [cytosol] + Hesperetin 3-O-Glucuronide (Aglycone Of Hesperidin) [cytosol]

640. beta-glucuronidase reaction product export Hesperetin 3-O-Glucuronide (Aglycone Of Hesperidin), periplasmatic
   Hesperetin 3-O-Glucuronide (Aglycone Of Hesperidin) [cytosol] → Hesperetin 3-O-Glucuronide (Aglycone Of Hesperidin) [periplasm]

641. beta-glucuronidase reaction product export Hesperetin 3-O-Sulfate, periplasmatic
   Hesperetin 3-O-Sulfate [cytosol] → Hesperetin 3-O-Sulfate [periplasm]

642. Hesperetin 3-O-Sulfate diffusion extracellular to periplasm
   Hesperetin 3-O-Sulfate [extracellular space] ⇌ Hesperetin 3-O-Sulfate [periplasm]

643. Hesperetin 7-O-Glucuronide 3-Sulfate diffusion extracellular to periplasm
   Hesperetin 7-O-Glucuronide 3-Sulfate [extracellular space] ⇌ Hesperetin 7-O-Glucuronide 3-Sulfate [periplasm]

644. Glucuronate transport in via proton symport Hesperetin 7-O-Glucuronide 3-Sulfate, periplasmatic
   proton [periplasm] + Hesperetin 7-O-Glucuronide 3-Sulfate [periplasm] → proton [cytosol] + Hesperetin 7-O-Glucuronide 3-Sulfate [cytosol]

645. Hesperetin 7-O-Glucuronide (Aglycone Of Hesperidin) diffusion extracellular to periplasm
   Hesperetin 7-O-Glucuronide (Aglycone Of Hesperidin) [extracellular space] ⇌ Hesperetin 7-O-Glucuronide (Aglycone Of Hesperidin) [periplasm]

646. Glucuronate transport in via proton symport Hesperetin 7-O-Glucuronide (Aglycone Of Hesperidin), periplasmatic
   proton [periplasm] + Hesperetin 7-O-Glucuronide (Aglycone Of Hesperidin) [periplasm] → proton [cytosol] + Hesperetin 7-O-Glucuronide (Aglycone Of Hesperidin) [cytosol]

647. beta-glucuronidase reaction product export Hesperetin 7-O-Glucuronide (Aglycone Of Hesperidin), periplasmatic
   Hesperetin 7-O-Glucuronide (Aglycone Of Hesperidin) [cytosol] → Hesperetin 7-O-Glucuronide (Aglycone Of Hesperidin) [periplasm]

648. beta-glucuronidase reaction product export Hesperetin 7-O-Sulfate, periplasmatic
   Hesperetin 7-O-Sulfate [cytosol] → Hesperetin 7-O-Sulfate [periplasm]

649. Hesperetin 7-O-Sulfate diffusion extracellular to periplasm
   Hesperetin 7-O-Sulfate [extracellular space] ⇌ Hesperetin 7-O-Sulfate [periplasm]

650. beta-glucuronidase reaction product export Hesperetin, periplasmatic
   Hesperetin [cytosol] → Hesperetin [periplasm]

651. Hesperetin diffusion extracellular to periplasm
   Hesperetin [extracellular space] ⇌ Hesperetin [periplasm]

652. Hypoxanthine diffusion extracellular to periplasm
   Hypoxanthine [extracellular space] ⇌ Hypoxanthine [periplasm]

653. Hypoxanthine transport irreversible, periplasmatic
   Hypoxanthine [periplasm] → Hypoxanthine [cytosol]

654. proton diffusion extracellular to periplasm
   proton [extracellular space] ⇌ proton [periplasm]

655. ibuprofen acyl glucuronide diffusion extracellular to periplasm
   ibuprofen acyl glucuronide [extracellular space] ⇌ ibuprofen acyl glucuronide [periplasm]

656. Glucuronate transport in via proton symport ibuprofen acyl glucuronide, periplasmatic
   proton [periplasm] + ibuprofen acyl glucuronide [periplasm] → proton [cytosol] + ibuprofen acyl glucuronide [cytosol]

657. beta-glucuronidase reaction product export ibuprofen-S, periplasmatic
   ibuprofen-S [cytosol] → ibuprofen-S [periplasm]

658. ibuprofen-S diffusion extracellular to periplasm
   ibuprofen-S [extracellular space] ⇌ ibuprofen-S [periplasm]

659. L-Idonate diffusion extracellular to periplasm
   L-Idonate [extracellular space] ⇌ L-Idonate [periplasm]

660. L-idonate transport via proton symport, reversible, periplasmatic, EC 3.6.3
   proton [periplasm] + L-Idonate [periplasm] ⇌ proton [cytosol] + L-Idonate [cytosol]

661. L-isoleucine diffusion extracellular to periplasm
   L-isoleucine [extracellular space] ⇌ L-isoleucine [periplasm]

662. L-isoleucine transport via ABC system, periplasmatic
   ATP [cytosol] + Water [cytosol] + L-isoleucine [periplasm] → ADP [cytosol] + proton [cytosol] + L-isoleucine [cytosol] + hydrogenphosphate [cytosol]

663. L-isoleucine reversible transport via proton symport, periplasmatic
   proton [periplasm] + L-isoleucine [periplasm] ⇌ proton [cytosol] + L-isoleucine [cytosol]

664. Indomethacin Glucuronide diffusion extracellular to periplasm
   Indomethacin Glucuronide [extracellular space] ⇌ Indomethacin Glucuronide [periplasm]

665. Glucuronate transport in via proton symport Indomethacin Glucuronide, periplasmatic
   proton [periplasm] + Indomethacin Glucuronide [periplasm] → proton [cytosol] + Indomethacin Glucuronide [cytosol]

666. beta-glucuronidase reaction product export Indomethacin, periplasmatic
   Indomethacin [cytosol] → Indomethacin [periplasm]

667. Indomethacin diffusion extracellular to periplasm
   Indomethacin [extracellular space] ⇌ Indomethacin [periplasm]

668. indole-3-acetate diffusion extracellular to periplasm
   indole-3-acetate [extracellular space] ⇌ indole-3-acetate [periplasm]

669. Indole-3-acetate transport in via proton symport reversible, periplasmatic
   proton [periplasm] + indole-3-acetate [periplasm] ⇌ proton [cytosol] + indole-3-acetate [cytosol]

670. Indole diffusion extracellular to periplasm
   Indole [extracellular space] ⇌ Indole [periplasm]

671. Indole transport via proton symport, reversible, periplasmatic
   proton [periplasm] + Indole [periplasm] ⇌ proton [cytosol] + Indole [cytosol]

672. Inosine diffusion extracellular to periplasm
   Inosine [extracellular space] ⇌ Inosine [periplasm]

673. Inosine Transport in via Proton Symport, Reversible, periplasmatic
   proton [periplasm] + Inosine [periplasm] ⇌ proton [cytosol] + Inosine [cytosol]

674. Indanyl Glucuronide M1 diffusion extracellular to periplasm
   Indanyl Glucuronide M1 [extracellular space] ⇌ Indanyl Glucuronide M1 [periplasm]

675. Glucuronate transport in via proton symport Indanyl Glucuronide M1, periplasmatic
   proton [periplasm] + Indanyl Glucuronide M1 [periplasm] → proton [cytosol] + Indanyl Glucuronide M1 [cytosol]

676. beta-glucuronidase reaction product export Indinavir, periplasmatic
   Indinavir [cytosol] → Indinavir [periplasm]

677. Indinavir diffusion extracellular to periplasm
   Indinavir [extracellular space] ⇌ Indinavir [periplasm]

678. Isethionic acid diffusion extracellular to periplasm
   Isethionic acid [extracellular space] ⇌ Isethionic acid [periplasm]

679. isethionate transport via ABC system, periplasmatic
   ATP [cytosol] + Water [cytosol] + Isethionic acid [periplasm] → ADP [cytosol] + proton [cytosol] + Isethionic acid [cytosol] + hydrogenphosphate [cytosol]

680. Isoniazid diffusion extracellular to periplasm
   Isoniazid [extracellular space] ⇌ Isoniazid [periplasm]

681. Isoniazid permease, periplasmatic
   Isoniazid [periplasm] ⇌ Isoniazid [cytosol]

682. Isosorbide 5-Mononitrate 2-Beta-D-Glucuronide diffusion extracellular to periplasm
   Isosorbide 5-Mononitrate 2-Beta-D-Glucuronide [extracellular space] ⇌ Isosorbide 5-Mononitrate 2-Beta-D-Glucuronide [periplasm]

683. Glucuronate transport in via proton symport Isosorbide 5-Mononitrate 2-Beta-D-Glucuronide, periplasmatic
   proton [periplasm] + Isosorbide 5-Mononitrate 2-Beta-D-Glucuronide [periplasm] → proton [cytosol] + Isosorbide 5-Mononitrate 2-Beta-D-Glucuronide [cytosol]

684. beta-glucuronidase reaction product export Isosorbide 5-Mononitrate, periplasmatic
   Isosorbide 5-Mononitrate [cytosol] → Isosorbide 5-Mononitrate [periplasm]

685. Isosorbide 5-Mononitrate  diffusion extracellular to periplasm
   Isosorbide 5-Mononitrate [extracellular space] ⇌ Isosorbide 5-Mononitrate [periplasm]

686. Ketoprofen Glucuronide diffusion extracellular to periplasm
   Ketoprofen Glucuronide [extracellular space] ⇌ Ketoprofen Glucuronide [periplasm]

687. Glucuronate transport in via proton symport Ketoprofen Glucuronide, periplasmatic
   proton [periplasm] + Ketoprofen Glucuronide [periplasm] → proton [cytosol] + Ketoprofen Glucuronide [cytosol]